# Glycolysis / Gluconeogenesis - Ochrobactrum sp. BTU1
KEGG pathway occ00010
Organism: Ochrobactrum sp. BTU1 (Prokaryotes > Bacteria > Alphaproteobacteria > Ochrobactrum)
Projected from a reference pathway through KEGG orthologs, so not all of it need apply to this organism.
Only part of this genome's gene assignments is listed here.
Class: Metabolism > Carbohydrate metabolism

Gluconeogenesis, oxaloacetate => fructose-6P (module M00003, complete in this genome)
Step 1: Oxaloacetate => Phosphoenolpyruvate. ATP + Oxaloacetate <=> ADP + Phosphoenolpyruvate + CO2 (R00341, EC 4.1.1.49). Catalysed by phosphoenolpyruvate carboxykinase (ATP): KMS41_10870.
Step 2: Phosphoenolpyruvate <=> 2-Phospho-D-glycerate. 2-Phospho-D-glycerate <=> Phosphoenolpyruvate + H2O (R00658, EC 4.2.1.11). Catalysed by enolase 1/2/3: eno (KMS41_05665).
Step 3: 2-Phospho-D-glycerate <=> 3-Phospho-D-glycerate. Reaction R01518.
Step 4: 3-Phospho-D-glycerate <=> 3-Phospho-D-glyceroyl phosphate. Reaction R01512.
Step 5: 3-Phospho-D-glyceroyl phosphate <=> D-Glyceraldehyde 3-phosphate. D-Glyceraldehyde 3-phosphate + Orthophosphate + NAD+ <=> 3-Phospho-D-glyceroyl phosphate + NADH + H+ (R01061, EC 1.2.1.12). Catalysed by glyceraldehyde 3-phosphate dehydrogenase (phosphorylating): gap (KMS41_09205).
Step 6: D-Glyceraldehyde 3-phosphate <=> Glycerone phosphate (R01015, EC 5.3.1.1). Catalysed by triosephosphate isomerase (TIM): tpiA (KMS41_05695).
Step 7: Glycerone phosphate + D-Glyceraldehyde 3-phosphate <=> D-Fructose 1,6-bisphosphate. D-Fructose 1,6-bisphosphate <=> Glycerone phosphate + D-Glyceraldehyde 3-phosphate (R01068, EC 4.1.2.13). Catalysed by fructose-bisphosphate aldolase, class II: fba (KMS41_13000).
Step 8: D-Fructose 1,6-bisphosphate => D-Fructose 6-phosphate. D-Fructose 1,6-bisphosphate + H2O <=> D-Fructose 6-phosphate + Orthophosphate (R00762, EC 3.1.3.11). Catalysed by fructose-1,6-bisphosphatase II / sedoheptulose-1,7-bisphosphatase: glpX (KMS41_06345).

Glycolysis (Embden-Meyerhof pathway), glucose => pyruvate (module M00001, partly present)
Step 1: alpha-D-Glucose => alpha-D-Glucose 6-phosphate. Reaction R01786 or R02189 or R09085.
Step 2: alpha-D-Glucose 6-phosphate <=> D-Fructose 6-phosphate (R13199, EC 5.3.1.9). Catalysed by glucose-6-phosphate isomerase: pgi (KMS41_01400).
Step 3: D-Fructose 6-phosphate => D-Fructose 1,6-bisphosphate. Reaction R00756 or R05805.
Step 4: D-Fructose 1,6-bisphosphate <=> Glycerone phosphate + D-Glyceraldehyde 3-phosphate. Reaction R01068 (fba), as in step 7 of module M00003.
Step 5: Glycerone phosphate <=> D-Glyceraldehyde 3-phosphate. Reaction R01015 (tpiA), as in step 6 of module M00003.
Step 6: D-Glyceraldehyde 3-phosphate <=> 3-Phospho-D-glyceroyl phosphate. Reaction R01061 (gap), as in step 5 of module M00003.
Step 7: 3-Phospho-D-glyceroyl phosphate <=> 3-Phospho-D-glycerate. Reaction R01512.
Step 8: 3-Phospho-D-glycerate <=> 2-Phospho-D-glycerate. Reaction R01518.
Step 9: 2-Phospho-D-glycerate <=> Phosphoenolpyruvate. Reaction R00658 (eno), as in step 2 of module M00003.
Step 10: Phosphoenolpyruvate => Pyruvate. ATP + Pyruvate <=> ADP + Phosphoenolpyruvate (R00200, EC 2.7.1.40). Catalysed by pyruvate kinase: pyk (KMS41_09310).

Further reactions
Pyruvate + Thiamin diphosphate => 2-(alpha-Hydroxyethyl)thiamine diphosphate. Pyruvate + Thiamin diphosphate <=> 2-(alpha-Hydroxyethyl)thiamine diphosphate + CO2 (R00014, EC 1.2.4.1). Catalysed by pyruvate dehydrogenase E1 component subunit alpha: pdhA (KMS41_05645).
2-(alpha-Hydroxyethyl)thiamine diphosphate + Enzyme N6-(lipoyl)lysine <=> [Dihydrolipoyllysine-residue acetyltransferase] S-acetyldihydrolipoyllysine + Thiamin diphosphate (R03270, EC 1.2.4.1). Catalysed by pyruvate dehydrogenase E1 component subunit alpha: pdhA.
Enzyme N6-(dihydrolipoyl)lysine <=> Enzyme N6-(lipoyl)lysine. Enzyme N6-(dihydrolipoyl)lysine + NAD+ <=> Enzyme N6-(lipoyl)lysine + NADH + H+ (R07618, EC 1.8.1.4). Catalysed by dihydrolipoyl dehydrogenase: lpdA (KMS41_05625), lpdA (KMS41_10380), lpdA (KMS41_14820).
alpha-D-Glucose 6-phosphate <=> beta-D-Glucose 6-phosphate (R02739, EC 5.3.1.9). Catalysed by glucose-6-phosphate isomerase: pgi.
alpha-D-Glucose 6-phosphate <=> beta-D-Fructose 6-phosphate (R02740, EC 5.3.1.9). Catalysed by glucose-6-phosphate isomerase: pgi.
Pyruvate <=> Phosphoenolpyruvate. ATP + Pyruvate + Orthophosphate <=> AMP + Phosphoenolpyruvate + Diphosphate (R00206, EC 2.7.9.1). Catalysed by pyruvate, orthophosphate dikinase: ppdK (KMS41_02595).
Acetate => Acetyl-CoA. ATP + Acetate + CoA <=> AMP + Diphosphate + Acetyl-CoA (R00235, EC 6.2.1.1). Catalysed by acetyl-CoA synthetase: acs (KMS41_09595).
Ethanol <=> Acetaldehyde. Ethanol + NAD+ <=> Acetaldehyde + NADH + H+ (R00754, EC 1.1.1.1). Catalysed by alcohol dehydrogenase, propanol-preferring: adhP (KMS41_00995).

Modules complete in this genome
Glycolysis, core module involving three-carbon compounds (M00002)
Gluconeogenesis, oxaloacetate => fructose-6P (M00003)
